Cardiolipin Biosynthesis CL(22:5(4Z,7Z,10Z,13Z,16Z)/22:5(7Z,10Z,13Z,16Z,19Z)/22:6(4Z,7Z,10Z,13Z,16Z,19Z)/18:1(9Z)) (SMP0072431, PW073447)

Organism: Mus musculus
Category: Metabolic

Summary:
Cardiolipin (CL) is an important component of the inner mitochondrial membrane where it constitutes about 20% of the total lipid composition. It is essential for the optimal function of numerous enzymes that are involved in mitochondrial energy metabolism (Wikipedia). Cardiolipin biosynthesis occurs mainly in the mitochondria, but there also exists an alternative synthesis route for CDP-diacylglycerol that takes place in the endoplasmic reticulum. This second route may supplement this pathway. All membrane-localized enzymes are coloured dark green in the image. First, dihydroxyacetone phosphate (or glycerone phosphate) from glycolysis is used by the cytosolic enzyme glycerol-3-phosphate dehydrogenase [NAD(+)] to synthesize sn-glycerol 3-phosphate. Second, the mitochondrial outer membrane enzyme glycerol-3-phosphate acyltransferase esterifies an acyl-group to the sn-1 position of sn-glycerol 3-phosphate to form 1-acyl-sn-glycerol 3-phosphate (lysophosphatidic acid or LPA). Third, the enzyme 1-acyl-sn-glycerol-3-phosphate acyltransferase converts LPA into phosphatidic acid (PA or 1,2-diacyl-sn-glycerol 3-phosphate) by esterifying an acyl-group to the sn-2 position of the glycerol backbone. PA is then transferred to the inner mitochondrial membrane to continue cardiolipin synthesis. Fourth, magnesium-dependent phosphatidate cytidylyltransferase catalyzes the conversion of PA into CDP-diacylglycerol. Fifth, CDP-diacylglycerol--glycerol-3-phosphate 3-phosphatidyltransferase synthesizes phosphatidylglycerophosphate (PGP). Sixth, phosphatidylglycerophosphatase and protein-tyrosine phosphatase dephosphorylates PGP to form phosphatidylglycerol (PG). Last, cardiolipin synthase catalyzes the synthesis of cardiolipin by transferring a phosphatidyl group from a second CDP-diacylglycerol to PG. It requires a divalent metal cation cofactor.

Proteins:
Glycerol-3-phosphate acyltransferase 1, mitochondrial (Gpam, Q61586); Phosphatidylglycerophosphatase and protein-tyrosine phosphatase 1 (Ptpmt1, Q66GT5); CDP-diacylglycerol--glycerol-3-phosphate 3-phosphatidyltransferase, mitochondrial (Pgs1, Q8BHF7); Phosphatidate cytidylyltransferase 2 (Cds2, Q99L43); 1-acyl-sn-glycerol-3-phosphate acyltransferase epsilon (Agpat5, Q9D1E8); Cardiolipin synthase (CMP-forming) (Crls1, Q80ZM8); Glycerol-3-phosphate dehydrogenase [NAD(+)], cytoplasmic (Gpd1, P13707)

Metabolites:
CDP-DG(22:5(4Z,7Z,10Z,13Z,16Z)/22:5(7Z,10Z,13Z,16Z,19Z)); CDP-DG(22:6(4Z,7Z,10Z,13Z,16Z,19Z)/18:1(9Z)); CL(22:5(4Z,7Z,10Z,13Z,16Z)/22:5(7Z,10Z,13Z,16Z,19Z)/22:6(4Z,7Z,10Z,13Z,16Z,19Z)/18:1(9Z)); Clupanodonoyl-CoA; Coenzyme A; Cytidine monophosphate; Cytidine triphosphate; Dihydroxyacetone phosphate; Glycerol 3-phosphate; Hydrogen Ion; LPA(22:5(4Z,7Z,10Z,13Z,16Z)/0:0); NAD; NADH; Osbondoyl-CoA; PA(22:5(4Z,7Z,10Z,13Z,16Z)/22:5(7Z,10Z,13Z,16Z,19Z)); PG(22:5(4Z,7Z,10Z,13Z,16Z)/22:5(7Z,10Z,13Z,16Z,19Z)); PGP(22:5(4Z,7Z,10Z,13Z,16Z)/22:5(7Z,10Z,13Z,16Z,19Z)); Phosphate; Pyrophosphate; Water

Reactions:
1. NADH + Dihydroxyacetone phosphate + Hydrogen Ion => NAD + Glycerol 3-phosphate; enzyme: Glycerol-3-phosphate dehydrogenase [NAD(+)], cytoplasmic (Gpd1)
2. Osbondoyl-CoA + Glycerol 3-phosphate => Coenzyme A + LPA(22:5(4Z,7Z,10Z,13Z,16Z)/0:0); enzyme: Glycerol-3-phosphate acyltransferase 1, mitochondrial (Gpam)
3. Clupanodonoyl-CoA + LPA(22:5(4Z,7Z,10Z,13Z,16Z)/0:0) => Coenzyme A + PA(22:5(4Z,7Z,10Z,13Z,16Z)/22:5(7Z,10Z,13Z,16Z,19Z)); enzyme: 1-acyl-sn-glycerol-3-phosphate acyltransferase epsilon (Agpat5)
4. Transport: PA(22:5(4Z,7Z,10Z,13Z,16Z)/22:5(7Z,10Z,13Z,16Z,19Z)) [Mitochondrial Outer Membrane] => PA(22:5(4Z,7Z,10Z,13Z,16Z)/22:5(7Z,10Z,13Z,16Z,19Z)) [Mitochondrial Inner Membrane]
5. Cytidine triphosphate + PA(22:5(4Z,7Z,10Z,13Z,16Z)/22:5(7Z,10Z,13Z,16Z,19Z)) => Pyrophosphate + CDP-DG(22:5(4Z,7Z,10Z,13Z,16Z)/22:5(7Z,10Z,13Z,16Z,19Z)); enzyme: Phosphatidate cytidylyltransferase 2 (Cds2); EC 2.7.7.41
6. CDP-DG(22:5(4Z,7Z,10Z,13Z,16Z)/22:5(7Z,10Z,13Z,16Z,19Z)) + Glycerol 3-phosphate => Cytidine monophosphate + PGP(22:5(4Z,7Z,10Z,13Z,16Z)/22:5(7Z,10Z,13Z,16Z,19Z)); enzyme: CDP-diacylglycerol--glycerol-3-phosphate 3-phosphatidyltransferase, mitochondrial (Pgs1); EC 2.7.8.5
7. Water + PGP(22:5(4Z,7Z,10Z,13Z,16Z)/22:5(7Z,10Z,13Z,16Z,19Z)) => Phosphate + PG(22:5(4Z,7Z,10Z,13Z,16Z)/22:5(7Z,10Z,13Z,16Z,19Z)); enzyme: Phosphatidylglycerophosphatase and protein-tyrosine phosphatase 1 (Ptpmt1)
8. CDP-DG(22:6(4Z,7Z,10Z,13Z,16Z,19Z)/18:1(9Z)) + PG(22:5(4Z,7Z,10Z,13Z,16Z)/22:5(7Z,10Z,13Z,16Z,19Z)) => Cytidine monophosphate + CL(22:5(4Z,7Z,10Z,13Z,16Z)/22:5(7Z,10Z,13Z,16Z,19Z)/22:6(4Z,7Z,10Z,13Z,16Z,19Z)/18:1(9Z)); enzyme: Cardiolipin synthase (CMP-forming) (Crls1)

Linked pathways:
Glycolysis via Dihydroxyacetone phosphate